citrate degradation in an organism or community that the file does not name
Subsystem of filtered-Reactions.tbl (DriesClose/Validation-PaRMMoSaHN), a genome-scale metabolic model of an organism or community that the file does not name. It holds 3 reactions and 6 genes.

1. 1-hydroxyphenazine synthase, EC 2.8.3.10
   H+ + O2 + NADH + phenazine-1-carboxylic acid <-> CO2 + H2O + NAD + 1-hydroxyphenazine  (cytosol)
   Genes: (NOEMGP_00455 or NOEMGP_02030 or NOEMGP_11000) and (NOEMGP_00485 or NOEMGP_02035 or NOEMGP_10995)

2. (3S)-citryl-CoA oxaloacetate-lyase (acetyl-CoA-forming), EC 4.1.3.34
   (3S)-Citryl-CoA <-> H+ + Acetyl-CoA + Oxaloacetate  (cytosol)
   Genes: (NOEMGP_00455 or NOEMGP_02030 or NOEMGP_11000) and (NOEMGP_00485 or NOEMGP_02035 or NOEMGP_10995)

3. Acetyl-CoA:citrate CoA-transferase, EC 2.8.3.10
   H+ + Acetyl-CoA + Citrate -> Acetate + (3S)-Citryl-CoA  (cytosol)
   Genes: (NOEMGP_00455 or NOEMGP_02030 or NOEMGP_11000) and (NOEMGP_00485 or NOEMGP_02035 or NOEMGP_10995)